AGORA 1.03 Actinobacillus pleuropneumoniae L20: Fatty acid oxidation
Organism: Actinobacillus pleuropneumoniae L20
9 reactions and 4 genes.

1. acetyl-CoA C-acyltransferase (butanoyl-CoA) (r) (ACACT2r), EC 2.3.1.16, 2.3.1.9
   Acetyl-CoA + Butanoyl-CoA ⇌ 3-Oxohexanoyl-CoA + CoA  (cytosol)
   Genes: ((g.1403.peg.2051)) or ((g.1403.peg.2051))

2. acetyl-CoA C-acyltransferase (hexanoyl-CoA) (r) (ACACT3r), EC 2.3.1.9
   Acetyl-CoA + Hexanoyl-CoA (n-C6:0CoA) ⇌ 3-Oxooctanoyl-CoA + CoA  (cytosol)
   Genes: g.1403.peg.2051

3. acetyl-CoA C-acyltransferase (octanoyl-CoA) (r) (ACACT4r), EC 2.3.1.16, 2.3.1.9
   Acetyl-CoA + Octanoyl-CoA (n-C8:0CoA) ⇌ 3-Oxodecanoyl-CoA + CoA  (cytosol)
   Genes: g.1403.peg.2051

4. acetyl-CoA C-acyltransferase (decanoyl-CoA) (r) (ACACT5r), EC 2.3.1.9
   Acetyl-CoA + Decanoyl-CoA (n-C10:0CoA) ⇌ 3-Oxododecanoyl-CoA + CoA  (cytosol)
   Genes: g.1403.peg.2051

5. acetyl-CoA C-acyltransferase (dodecanoyl-CoA) (r) (ACACT6r), EC 2.3.1.16, 2.3.1.9
   Acetyl-CoA + Dodecanoyl-CoA (n-C12:0CoA) ⇌ 3-Oxotetradecanoyl-CoA + CoA  (cytosol)
   Genes: g.1403.peg.2051

6. acetyl-CoA C-acyltransferase (tetradecanoyl-CoA) (r) (ACACT7r), EC 2.3.1.155, 2.3.1.16, 2.3.1.9
   Acetyl-CoA + Tetradecanoyl-CoA (n-C14:0CoA) ⇌ 3-oxopalmitoyl-CoA(4-) + CoA  (cytosol)
   Genes: g.1403.peg.2051

7. fatty-acyl-ACP hydrolase (FA80ACPHi), EC 3.1.2.21
   H2O + Octanoyl-ACP (n-C8:0ACP) → acyl carrier protein + H+ + octanoate (n-C8:0)  (cytosol)
   Genes: g.1403.peg.46

8. Acetyl Coenzyme A Acp Transacylase (ACOATA), EC 2.3.1.-, 2.3.1.179, 2.3.1.180
   acyl carrier protein + Acetyl-CoA ⇌ Acetyl-ACP + CoA  (cytosol)
   Genes: g.1403.peg.944

9. Malonyl Coenzyme A-Acp Transacylase (MCOATA), EC 2.3.1.-, 2.3.1.0, 2.3.1.39
   acyl carrier protein + Malonyl-CoA ⇌ CoA + Malonyl-[acyl-carrier protein]  (cytosol)
   Genes: g.1403.peg.1034

Genes: g.1403.peg.2051, g.1403.peg.944, g.1403.peg.46, g.1403.peg.1034